One subsystem of iCN718 strain model 470.2671, a genome-scale metabolic model of Acinetobacter baumannii strain 470.2671: 8 reactions.

Boundary reactions, cytosol, leaves the system: L-Methionine; protein; RNA c; Cav c; Phospholipid c; Lipids c; Lps c; Biomass: total.

Subsystem: Intracellular demand